Lactobacillus reuteri strain 105o (Tjmoutinho/Lactobacillus): Arginine and proline metabolism
Organism: Limosilactobacillus reuteri
18 reactions and 14 genes.
The model file names no subsystems; reactions are grouped by the subsystem or pathway that their identifiers have in BiGG, VMH, KEGG or MetaCyc, so a group may be only a fragment of its pathway.

1. ATP:L-glutamate 5-phosphotransferase, EC 2.7.2.11
   ATP + L-Glutamate <-> ADP + L-Glutamyl 5-phosphate  (cytosol)
   Genes: 1598_._337_._peg_._546

2. L-glutamate-5-semialdehyde:NADP+ 5-oxidoreductase (phosphorylating), EC 1.2.1.41
   NADPH + H+ + L-Glutamyl 5-phosphate -> NADP + Phosphate + L-Glutamate5-semialdehyde  (cytosol)
   Genes: 1598_._337_._peg_._545

3. L-glutamate 5-semialdehyde dehydratase (spontaneous)
   L-Glutamate5-semialdehyde -> H2O + H+ + 1-Pyrroline-5-carboxylate  (cytosol)

4. L-Proline:NADP+ 5-oxidoreductase, EC 1.5.1.2
   NADP + L-Proline <-> NADPH + 2 H+ + 1-Pyrroline-5-carboxylate  (cytosol)
   Genes: 1598_._337_._peg_._2039 or 1598_._337_._peg_._544

5. L-Proline:NAD+ 5-oxidoreductase, EC 1.5.1.2
   NAD + L-Proline <-> NADH + 2 H+ + 1-Pyrroline-5-carboxylate  (cytosol)
   Genes: 1598_._337_._peg_._2039 or 1598_._337_._peg_._544

6. L-Ornithine:2-oxo-acid aminotransferase, EC 2.6.1.13
   L-Glutamate + L-Glutamate5-semialdehyde -> 2-Oxoglutarate + Ornithine  (cytosol)

7. L-ornithine carboxy-lyase (putrescine-forming), EC 4.1.1.17
   Ornithine + H+ -> CO2 + Putrescine  (cytosol)
   Genes: 1598_._337_._peg_._605

8. N2-Acetyl-L-ornithine amidohydrolase, EC 3.5.1.14, 3.5.1.16
   H2O + N-Acetylornithine <-> Acetate + Ornithine  (cytosol)
   Genes: 1598_._337_._peg_._1569 or 1598_._337_._peg_._1922

9. Carbamoyl-phosphate:L-ornithine carbamoyltransferase, EC 2.1.3.3
   Ornithine + Carbamoylphosphate -> Phosphate + H+ + Citrulline  (cytosol)
   Genes: 1598_._337_._peg_._1453

10. Creatinine iminohydrolase, EC 3.5.4.1, 3.5.4.21
   H2O + H+ + Creatinine <-> NH3 + N-Methylhydantoin  (cytosol)
   Genes: 1598_._337_._peg_._386

11. 1-Pyrroline-4-hydroxy-2-carboxylate aminohydrolase (decyclizing), EC 3.5.4.22
   NH3 + 2,5-Dioxopentanoate -> H2O + H+ + 1-Pyrroline-4-hydroxy-2-carboxylate  (cytosol)
   Genes: 1598_._337_._peg_._388

12. gamma-glutamyl-gamma aminobutyric acid dehydrogenase, EC 1.2.1.-
   H2O + NADP + gamma-glutamyl-gamma-butyraldehyde -> NADPH + 2 H+ + gamma-Glutamyl-GABA  (cytosol)
   Genes: 1598_._337_._peg_._599

13. L-Arginine iminohydrolase, EC 3.5.3.6
   H2O + L-Arginine -> NH3 + Citrulline  (cytosol)
   Genes: 1598_._337_._peg_._1439 or 1598_._337_._peg_._1439

14. 4-Guanidinobutanamide amidohydrolase, EC 3.5.1.4
   H2O + 4-Guanidinobutanamide -> NH3 + 4-Guanidinobutanoate  (cytosol)
   Genes: 1598_._337_._peg_._547

15. 4-Guanidinobutanoate amidinohydrolase, EC 3.5.3.7
   H2O + 4-Guanidinobutanoate <-> Urea + GABA  (cytosol)
   Genes: 1598_._337_._peg_._70

16. 4-aminobutanal:NAD+ 1-oxidoreductase, EC 1.2.1.-, 1.2.1.19, 1.2.1.3
   H2O + NAD + 4-Aminobutanal -> NADH + 2 H+ + GABA  (cytosol)
   Genes: 1598_._337_._peg_._599

17. rxn05126, EC 1.2.1.-
   H2O + NAD + gamma-glutamyl-gamma-butyraldehyde -> NADH + 2 H+ + gamma-Glutamyl-GABA  (cytosol)
   Genes: 1598_._337_._peg_._599

18. N2-succinyl-L-arginine iminohydrolase (decarboxylating), EC 2.6.1.69, 3.5.3.23
   2 H2O + 2 H+ + N2-Succinyl-L-arginine -> CO2 + 2 NH3 + N2-Succinyl-L-ornithine  (cytosol)
   Genes: 1598_._337_._peg_._1439

Genes: 1598_._337_._peg_._546, 1598_._337_._peg_._386, 1598_._337_._peg_._605, 1598_._337_._peg_._388, 1598_._337_._peg_._599, 1598_._337_._peg_._1439, 1598_._337_._peg_._547, 1598_._337_._peg_._70, 1598_._337_._peg_._2039, 1598_._337_._peg_._544, 1598_._337_._peg_._1569, 1598_._337_._peg_._1922, 1598_._337_._peg_._545, 1598_._337_._peg_._1453